# Microbial metabolism in diverse environments - Talaromyces rugulosus (part 2 of 2)
KEGG pathway trg01120
Organism: Talaromyces rugulosus (Eukaryotes > Fungi > Ascomycetes > Eurotiomycetes)
Projected from a reference pathway through KEGG orthologs, so not all of it need apply to this organism.

## Further reactions
- L-Glutamate <=> L-Glutamyl-tRNA(Glu). tRNA(Glu) + L-Glutamate + ATP <=> L-Glutamyl-tRNA(Glu) + Diphosphate + AMP (R05578, EC 6.1.1.17). Catalysed by glutamyl-tRNA synthetase: TRUGW13939_05027, TRUGW13939_08381, TRUGW13939_09438.
- 5-Aminolevulinate <=> Porphobilinogen. 2 5-Aminolevulinate <=> Porphobilinogen + 2 H2O (R00036, EC 4.2.1.24). Catalysed by porphobilinogen synthase: TRUGW13939_03545.
- Porphobilinogen <=> Hydroxymethylbilane. 4 Porphobilinogen + H2O <=> Hydroxymethylbilane + 4 Ammonia (R00084, EC 2.5.1.61). Catalysed by hydroxymethylbilane synthase: TRUGW13939_05645.
- Hydroxymethylbilane <=> Uroporphyrinogen III. Hydroxymethylbilane <=> Uroporphyrinogen III + H2O (R03165, EC 4.2.1.75). Catalysed by uroporphyrinogen-III synthase: TRUGW13939_10555.
- Uroporphyrinogen III <=> Precorrin 2. 2 S-Adenosyl-L-methionine + Uroporphyrinogen III <=> 2 S-Adenosyl-L-homocysteine + Precorrin 2 (R03194, EC 2.1.1.107). Catalysed by uroporphyrin-III C-methyltransferase: TRUGW13939_11113.
- Precorrin 2 <=> Sirohydrochlorin. Precorrin 2 + NAD+ <=> Sirohydrochlorin + NADH + H+ (R03947, EC 1.3.1.76). Catalysed by precorrin-2 dehydrogenase / sirohydrochlorin ferrochelatase: TRUGW13939_06971.
- Isocitrate <=> Glyoxylate. Isocitrate <=> Succinate + Glyoxylate (R00479, EC 4.1.3.1). Catalysed by isocitrate/methylisocitrate lyase: TRUGW13939_04276, TRUGW13939_10769.
- Isocitrate <=> 2-Oxoglutarate. Isocitrate + NAD+ <=> 2-Oxoglutarate + CO2 + NADH + H+ (R00709, EC 1.1.1.41). Catalysed by isocitrate dehydrogenase (NAD+): TRUGW13939_09497, TRUGW13939_09777.
- 3-Phospho-D-glycerate <=> 3-Phosphonooxypyruvate. 3-Phospho-D-glycerate + NAD+ <=> 3-Phosphonooxypyruvate + NADH + H+ (R01513, EC 1.1.1.95). Catalysed by D-3-phosphoglycerate dehydrogenase / 2-oxoglutarate reductase: TRUGW13939_03989, TRUGW13939_07955.
- D-Fructose 6-phosphate <=> D-Erythrose 4-phosphate. D-Fructose 6-phosphate + Orthophosphate <=> Acetyl phosphate + D-Erythrose 4-phosphate + H2O (R00761, EC 4.1.2.22). Catalysed by xylulose-5-phosphate/fructose-6-phosphate phosphoketolase: TRUGW13939_03827, TRUGW13939_04735.
- D-Ribose 5-phosphate <=> 5-Phospho-alpha-D-ribose 1-diphosphate. ATP + D-Ribose 5-phosphate <=> AMP + 5-Phospho-alpha-D-ribose 1-diphosphate (R01049, EC 2.7.6.1). Catalysed by ribose-phosphate pyrophosphokinase: TRUGW13939_00258, TRUGW13939_02774, TRUGW13939_04461, TRUGW13939_06970.
- L-Pipecolate <=> (S)-2,3,4,5-Tetrahydropyridine-2-carboxylate. L-Pipecolate + Oxygen <=> (S)-2,3,4,5-Tetrahydropyridine-2-carboxylate + Hydrogen peroxide (R02204, EC 1.5.3.7). Catalysed by sarcosine oxidase / L-pipecolate oxidase: TRUGW13939_01004, TRUGW13939_01381, TRUGW13939_04404, TRUGW13939_04714, TRUGW13939_04893, TRUGW13939_07363, TRUGW13939_10185, TRUGW13939_11776.
- Hydrogen sulfide + O-Acetyl-L-serine <=> Acetate + L-Cysteine. O-Acetyl-L-serine + Hydrogen sulfide <=> L-Cysteine + Acetate (R00897, EC 2.5.1.47). Catalysed by cysteine synthase: TRUGW13939_01248, TRUGW13939_08510; O-acetylhomoserine/O-acetylserine sulfhydrylase: TRUGW13939_02560, TRUGW13939_07555, TRUGW13939_07884.
- L-Serine <=> 5,10-Methylenetetrahydromethanopterin. L-Serine + 5,6,7,8-Tetrahydromethanopterin <=> 5,10-Methylenetetrahydromethanopterin + Glycine + H2O (R09099, EC 2.1.2.1). Catalysed by glycine hydroxymethyltransferase: TRUGW13939_03625, TRUGW13939_06162.
- 2-Phospho-D-glycerate <=> 3-Phospho-D-glycerate (R01518, EC 5.4.2.12). Catalysed by 2,3-bisphosphoglycerate-independent phosphoglycerate mutase: TRUGW13939_03623.
- alpha-D-Glucose 6-phosphate <=> beta-D-Fructose 6-phosphate (R02740, EC 5.3.1.9). Catalysed by glucose-6-phosphate isomerase: TRUGW13939_01874.
- Phenylacetic acid <=> 2-Hydroxyphenylacetate. Phenylacetic acid + [Reduced NADPH---hemoprotein reductase] + Oxygen <=> 2-Hydroxyphenylacetate + [Oxidized NADPH---hemoprotein reductase] + H2O (R05487, EC 1.14.14.54). Catalysed by phenylacetate 2-hydroxylase: TRUGW13939_03396, TRUGW13939_07699, TRUGW13939_10129.
- Homogentisate <=> 4-Maleylacetoacetate. Homogentisate + Oxygen <=> 4-Maleylacetoacetate (R02519, EC 1.13.11.5). Catalysed by homogentisate 1,2-dioxygenase: TRUGW13939_00537, TRUGW13939_00897, TRUGW13939_05264, TRUGW13939_05729, TRUGW13939_10127.
- 4-Maleylacetoacetate <=> 4-Fumarylacetoacetate (R03181, EC 5.2.1.2). Catalysed by maleylacetoacetate isomerase: TRUGW13939_05733.
- 2,5-Dihydroxybenzoate <=> Maleylpyruvate. 2,5-Dihydroxybenzoate + Oxygen <=> Maleylpyruvate (R02656, EC 1.13.11.4). Catalysed by gentisate 1,2-dioxygenase: TRUGW13939_05314, TRUGW13939_05888, TRUGW13939_11137.
- 3-Fumarylpyruvate <=> Fumarate + Pyruvate. 3-Fumarylpyruvate + H2O <=> Fumarate + Pyruvate (R01085, EC 3.7.1.5). Catalysed by acylpyruvate hydrolase: TRUGW13939_00814.
- Benzoate <=> 4-Hydroxybenzoate. Benzoate + [Reduced NADPH---hemoprotein reductase] + Oxygen <=> 4-Hydroxybenzoate + [Oxidized NADPH---hemoprotein reductase] + H2O (R01295, EC 1.14.14.92). Catalysed by benzoate 4-monooxygenase: TRUGW13939_05701.
- 4-Hydroxybenzoate <=> Phenol. 4-Hydroxybenzoate <=> Phenol + CO2 (R01238, EC 4.1.1.61). Catalysed by flavin prenyltransferase: TRUGW13939_02307, TRUGW13939_08272.
- Formate <=> CO2. Formate + NAD+ <=> H+ + CO2 + NADH (R00519, EC 1.17.1.9). Catalysed by formate dehydrogenase: TRUGW13939_07230.
- Formaldehyde <=> S-(Hydroxymethyl)glutathione. Glutathione + Formaldehyde <=> S-(Hydroxymethyl)glutathione (R06982, EC 4.4.1.22). Catalysed by S-(hydroxymethyl)glutathione synthase: TRUGW13939_01253.
- S-(Hydroxymethyl)glutathione <=> S-Formylglutathione. S-(Hydroxymethyl)glutathione + NAD+ <=> S-Formylglutathione + NADH + H+ (R06983, EC 1.1.1.284). Catalysed by S-(hydroxymethyl)glutathione dehydrogenase / alcohol dehydrogenase: TRUGW13939_03972.
- 5-Methyltetrahydrofolate <=> 5,10-Methylenetetrahydrofolate. 5-Methyltetrahydrofolate + NADP+ <=> 5,10-Methylenetetrahydrofolate + NADPH + H+ (R01224, EC 1.5.1.53). Catalysed by methylenetetrahydrofolate reductase (NADPH): TRUGW13939_07742, TRUGW13939_08425.
- D-Gluconic acid <=> 6-Phospho-D-gluconate. ATP + D-Gluconic acid <=> ADP + 6-Phospho-D-gluconate (R01737, EC 2.7.1.12). Catalysed by gluconokinase: TRUGW13939_02907.
- 2-Dehydro-3-deoxy-D-gluconate <=> (4S)-4,6-Dihydroxy-2,5-dioxohexanoate. 2-Dehydro-3-deoxy-D-gluconate + NAD+ <=> (4S)-4,6-Dihydroxy-2,5-dioxohexanoate + NADH + H+ (R01542, EC 1.1.1.127). Catalysed by 2-dehydro-3-deoxy-D-gluconate 5-dehydrogenase: TRUGW13939_01775, TRUGW13939_04902, TRUGW13939_07602, TRUGW13939_09176, TRUGW13939_10007, TRUGW13939_10939.
- Xanthine <=> Urate. Xanthine + NAD+ + H2O <=> Urate + NADH + H+ (R02103, EC 1.17.1.4). Catalysed by xanthine dehydrogenase/oxidase: TRUGW13939_02782, TRUGW13939_07238.
- Urate <=> 5-Hydroxyisourate. Urate + Oxygen + H2O <=> 5-Hydroxyisourate + Hydrogen peroxide (R02106, EC 1.7.3.3). Catalysed by urate oxidase: TRUGW13939_07826.
- 5-Hydroxyisourate <=> 5-Hydroxy-2-oxo-4-ureido-2,5-dihydro-1H-imidazole-5-carboxylate. 5-Hydroxyisourate + H2O <=> 5-Hydroxy-2-oxo-4-ureido-2,5-dihydro-1H-imidazole-5-carboxylate (R06601, EC 3.5.2.17). Catalysed by 5-hydroxyisourate hydrolase: TRUGW13939_03889.
- (S)-Allantoin <=> Allantoate. (S)-Allantoin + H2O <=> Allantoate (R02425, EC 3.5.2.5). Catalysed by allantoinase: TRUGW13939_03635.
- Allantoate <=> (S)-Ureidoglycolate + Urea. Allantoate + H2O <=> (S)-Ureidoglycolate + Urea (R02422, EC 3.5.3.4). Catalysed by allantoicase: TRUGW13939_10200.
- Urea <=> Cyanamide. Urea <=> Cyanamide + H2O (R00778, EC 4.2.1.69). Catalysed by cyanamide hydratase: TRUGW13939_03082.
- Urea <=> HCO3- + Ammonia. Urea + 2 H2O <=> HCO3- + 2 Ammonia (R13420, EC 3.5.1.5). Catalysed by urease: TRUGW13939_00493.
- Ammonia <=> L-Glutamine. ATP + L-Glutamate + Ammonia <=> ADP + Orthophosphate + L-Glutamine (R00253, EC 6.3.1.2). Catalysed by glutamine synthetase: TRUGW13939_04296, TRUGW13939_06853, TRUGW13939_10784.
- 1,3,7-Trimethyluric acid <=> 3,6,8-Trimethylallantoin. 1,3,7-Trimethyluric acid + Oxygen + 2 H2O <=> 3,6,8-Trimethylallantoin + CO2 + Hydrogen peroxide (R07981, EC 1.7.3.3). Catalysed by urate oxidase: TRUGW13939_07826.
- Acrylic acid <=> Acrylamide. Acrylic acid + Ammonia <=> Acrylamide + H2O (R05551, EC 3.5.1.4). Catalysed by amidase: TRUGW13939_03261, TRUGW13939_04290, TRUGW13939_06931, TRUGW13939_08211, TRUGW13939_09139, TRUGW13939_10899.
- Sulfate <=> Adenylyl sulfate. ADP + Sulfate <=> Orthophosphate + Adenylyl sulfate (R00530, EC 2.7.7.5). Catalysed by sulfate adenylyltransferase (ADP) / ATP adenylyltransferase: TRUGW13939_01152.
- 3'-Phosphoadenylyl sulfate <=> Adenylyl sulfate. 3'-Phosphoadenylyl sulfate + H2O <=> Adenylyl sulfate + Orthophosphate (R00508, EC 3.1.3.7). Catalysed by 3'(2'), 5'-bisphosphate nucleotidase: TRUGW13939_01965, TRUGW13939_05904.
- Sulfite <=> Sulfate. Sulfite + Oxygen + H2O <=> Sulfate + Hydrogen peroxide (R00533, EC 1.8.3.1). Catalysed by sulfite oxidase: TRUGW13939_01694, TRUGW13939_10264.
- O-Succinyl-L-homoserine + Hydrogen sulfide <=> L-Homocysteine + Succinate (R01288, EC 2.5.1.48). Catalysed by cystathionine gamma-synthase: TRUGW13939_01401, TRUGW13939_08756, TRUGW13939_11208, TRUGW13939_11580.
- Hydrogen sulfide <=> S-Sulfanylglutathione. Hydrogen sulfide + Glutathione + Quinone <=> S-Sulfanylglutathione + Hydroquinone (R11929, EC 1.8.5.8). Catalysed by eukaryotic sulfide quinone oxidoreductase: TRUGW13939_00947.
- Methanol <=> Formaldehyde. Methanol + Oxygen <=> Formaldehyde + Hydrogen peroxide (R00608, EC 1.1.3.13). Catalysed by alcohol oxidase: TRUGW13939_02544, TRUGW13939_03395, TRUGW13939_05386.
- Thiosulfate <=> Sulfite. Thiosulfate + Cyanide ion <=> Sulfite + Thiocyanate (R01931, EC 2.8.1.1). Catalysed by thiosulfate/3-mercaptopyruvate sulfurtransferase: TRUGW13939_01324, TRUGW13939_02489, TRUGW13939_11734.
- D-Glucose 1-phosphate <=> UDP-glucose. UTP + D-Glucose 1-phosphate <=> Diphosphate + UDP-glucose (R00289, EC 2.7.7.9). Catalysed by UTP--glucose-1-phosphate uridylyltransferase: TRUGW13939_11717.
- UDP-glucose <=> UDP-glucuronate. UDP-glucose + H2O + 2 NAD+ <=> UDP-glucuronate + 2 NADH + 2 H+ (R00286, EC 1.1.1.22). Catalysed by UDPglucose 6-dehydrogenase: TRUGW13939_08064.
- O-Phospho-L-serine <=> L-Serine. O-Phospho-L-serine + H2O <=> L-Serine + Orthophosphate (R00582, EC 3.1.3.3). Catalysed by phosphoserine phosphatase: TRUGW13939_11122.
- Ethanol <=> Acetaldehyde. Ethanol + NADP+ <=> Acetaldehyde + NADPH + H+ (R00746, EC 1.1.1.2). Catalysed by alcohol dehydrogenase (NADP+): TRUGW13939_01528, TRUGW13939_03061, TRUGW13939_03201, TRUGW13939_03811, TRUGW13939_09109.
- Ethanol <=> Acetaldehyde. Ethanol + NAD+ <=> Acetaldehyde + NADH + H+ (R00754, EC 1.1.1.1). Catalysed by S-(hydroxymethyl)glutathione dehydrogenase / alcohol dehydrogenase: TRUGW13939_03972; alcohol dehydrogenase, propanol-preferring: TRUGW13939_00412, TRUGW13939_01265, TRUGW13939_02040, TRUGW13939_02062, TRUGW13939_05312, TRUGW13939_05824, TRUGW13939_05893, TRUGW13939_06379, TRUGW13939_07510, TRUGW13939_09551, TRUGW13939_09633.
- D-Fructose <=> D-Fructose 1-phosphate. ATP + D-Fructose <=> ADP + D-Fructose 1-phosphate (R00866, EC 2.7.1.3). Catalysed by ketohexokinase: TRUGW13939_08233.
- D-Fructose 1-phosphate <=> Glycerone phosphate. D-Fructose 1-phosphate <=> Glycerone phosphate + D-Glyceraldehyde (R02568, EC 4.1.2.13). Catalysed by fructose-bisphosphate aldolase, class II: TRUGW13939_04041, TRUGW13939_06750.
- alpha-D-Glucose <=> beta-D-Glucose (R01602, EC 5.1.3.3). Catalysed by aldose 1-epimerase: TRUGW13939_04473, TRUGW13939_11601.
- D-Glucono-1,5-lactone <=> D-Gluconic acid. D-Glucono-1,5-lactone + H2O <=> D-Gluconic acid (R01519, EC 3.1.1.17). Catalysed by gluconolactonase: TRUGW13939_01233, TRUGW13939_01450, TRUGW13939_06751.
- beta-D-Glucose <=> beta-D-Glucose 6-phosphate. ATP + beta-D-Glucose <=> ADP + beta-D-Glucose 6-phosphate (R01600, EC 2.7.1.1). Catalysed by hexokinase: TRUGW13939_04147, TRUGW13939_05613, TRUGW13939_06046, TRUGW13939_09597.
- alpha-D-Glucose <=> alpha-D-Glucose 6-phosphate. ATP + alpha-D-Glucose <=> ADP + alpha-D-Glucose 6-phosphate (R01786, EC 2.7.1.1). Catalysed by hexokinase: TRUGW13939_04147, TRUGW13939_05613, TRUGW13939_06046, TRUGW13939_09597.
- D-Glucose 1-phosphate <=> alpha-D-Glucose 6-phosphate (R00959, EC 5.4.2.2). Catalysed by phosphoglucomutase: TRUGW13939_01821, TRUGW13939_04007.
- myo-Inositol <=> 2,4,6/3,5-Pentahydroxycyclohexanone. myo-Inositol + NAD+ <=> 2,4,6/3,5-Pentahydroxycyclohexanone + NADH + H+ (R01183, EC 1.1.1.18). Catalysed by myo-inositol 2-dehydrogenase / D-chiro-inositol 1-dehydrogenase: TRUGW13939_08685, TRUGW13939_09305, TRUGW13939_11901, TRUGW13939_11932.
- Benzoyl phosphate <=> Benzoate. Benzoyl phosphate + H2O <=> Benzoate + Orthophosphate (R01421, EC 3.6.1.7). Catalysed by acylphosphatase: TRUGW13939_06016.
- Pyridoxine <=> Pyridoxal. Pyridoxine + NADP+ <=> Pyridoxal + NADPH + H+ (R01708, EC 1.1.1.65). Catalysed by pyridoxine 4-dehydrogenase: TRUGW13939_02527, TRUGW13939_02547, TRUGW13939_03147, TRUGW13939_05897, TRUGW13939_09048.
- Pyridoxamine <=> Pyridoxal. Pyridoxamine + H2O + Oxygen <=> Pyridoxal + Ammonia + Hydrogen peroxide (R01710, EC 1.4.3.5). Catalysed by pyridoxamine 5'-phosphate oxidase: TRUGW13939_05550, TRUGW13939_06360.
- Pyridoxine <=> Pyridoxal. Pyridoxine + Oxygen <=> Pyridoxal + Hydrogen peroxide (R01711, EC 1.4.3.5). Catalysed by pyridoxamine 5'-phosphate oxidase: TRUGW13939_05550, TRUGW13939_06360.
- L-Homoserine <=> O-Phospho-L-homoserine. ATP + L-Homoserine <=> ADP + O-Phospho-L-homoserine (R01771, EC 2.7.1.39). Catalysed by homoserine kinase: TRUGW13939_07984.
- O-Phospho-L-homoserine <=> L-Threonine. O-Phospho-L-homoserine + H2O <=> L-Threonine + Orthophosphate (R01466, EC 4.2.3.1). Catalysed by threonine synthase: TRUGW13939_05101.
- L-Threonine <=> Glycine. L-Threonine <=> Glycine + Acetaldehyde (R00751, EC 4.1.2.48). Catalysed by threonine aldolase: TRUGW13939_01625, TRUGW13939_03140, TRUGW13939_06993, TRUGW13939_08594, TRUGW13939_10062.
- L-Homoserine <=> L-Aspartate 4-semialdehyde. L-Homoserine + NAD+ <=> L-Aspartate 4-semialdehyde + NADH + H+ (R01773, EC 1.1.1.3). Catalysed by homoserine dehydrogenase: TRUGW13939_03925.
- L-Homoserine <=> L-Aspartate 4-semialdehyde. L-Homoserine + NADP+ <=> L-Aspartate 4-semialdehyde + NADPH + H+ (R01775, EC 1.1.1.3). Catalysed by homoserine dehydrogenase: TRUGW13939_03925.
- L-Homoserine <=> O-Succinyl-L-homoserine. Succinyl-CoA + L-Homoserine <=> CoA + O-Succinyl-L-homoserine (R01777, EC 2.3.1.46). Catalysed by homoserine O-acetyltransferase/O-succinyltransferase: TRUGW13939_08104.
- Pectin <=> Pectate. Pectin + n H2O <=> n Methanol + Pectate (R02362, EC 3.1.1.11). Catalysed by pectinesterase: TRUGW13939_01303, TRUGW13939_01429.
- Pectate <=> Digalacturonate. Pectate + H2O <=> Digalacturonate + Pectate (R02360, EC 3.2.1.15). Catalysed by polygalacturonase: TRUGW13939_01379, TRUGW13939_02615.
- Digalacturonate <=> D-Galacturonate. Digalacturonate + H2O <=> 2 D-Galacturonate (R07413, EC 3.2.1.67). Catalysed by galacturan 1,4-alpha-galacturonidase: TRUGW13939_00097, TRUGW13939_03780, TRUGW13939_10270, TRUGW13939_11524, TRUGW13939_11951.
- (S)-Lactate <=> Pyruvate. (S)-Lactate + NAD+ <=> Pyruvate + NADH + H+ (R00703, EC 1.1.1.27). Catalysed by L-lactate dehydrogenase: TRUGW13939_04860.
- L-Rhamnofuranose <=> L-Rhamnono-1,4-lactone. L-Rhamnofuranose + NAD+ <=> L-Rhamnono-1,4-lactone + NADH + H+ (R03942, EC 1.1.1.173). Catalysed by L-rhamnose 1-dehydrogenase: TRUGW13939_06749, TRUGW13939_09624.
- L-Rhamnono-1,4-lactone <=> L-Rhamnonate. L-Rhamnono-1,4-lactone + H2O <=> L-Rhamnonate (R03772, EC 3.1.1.65). Catalysed by L-rhamnono-1,4-lactonase: TRUGW13939_09632.
- L-Rhamnonate <=> 2-Dehydro-3-deoxy-L-rhamnonate. L-Rhamnonate <=> 2-Dehydro-3-deoxy-L-rhamnonate + H2O (R03774, EC 4.2.1.90). Catalysed by L-rhamnonate dehydratase: TRUGW13939_09625.
- 3-Hydroxyphenylacetate <=> Homogentisate. 3-Hydroxyphenylacetate + Oxygen + NADPH + H+ <=> Homogentisate + NADP+ + H2O (R02517, EC 1.14.13.63). Catalysed by 3-hydroxyphenylacetate 6-hydroxylase: TRUGW13939_07309, TRUGW13939_08977.
- epsilon-Caprolactone <=> 6-Hydroxyhexanoic acid. epsilon-Caprolactone + H2O <=> 6-Hydroxyhexanoic acid (R03751, EC 3.1.1.17). Catalysed by gluconolactonase: TRUGW13939_01233, TRUGW13939_01450, TRUGW13939_06751.
- 6-Hydroxyhexanoic acid <=> Adipate semialdehyde. 6-Hydroxyhexanoic acid + NADP+ <=> Adipate semialdehyde + NADPH + H+ (R05231, EC 1.1.1.2). Catalysed by alcohol dehydrogenase (NADP+): TRUGW13939_01528, TRUGW13939_03061, TRUGW13939_03201, TRUGW13939_03811, TRUGW13939_09109.
- D-Allose 6-phosphate <=> D-Allulose 6-phosphate (R09030, EC 5.3.1.6). Catalysed by ribose 5-phosphate isomerase B: TRUGW13939_07774.
- 3-Hydroxy-3-(4-methylpent-3-en-1-yl)glutaryl-CoA <=> 7-Methyl-3-oxo-6-octenoyl-CoA. 3-Hydroxy-3-(4-methylpent-3-en-1-yl)glutaryl-CoA <=> 7-Methyl-3-oxo-6-octenoyl-CoA + Acetate (R08090, EC 4.1.3.4). Catalysed by hydroxymethylglutaryl-CoA lyase: TRUGW13939_07055, TRUGW13939_11625.
- O-Phospho-L-serine <=> 3-Phosphonooxypyruvate. O-Phospho-L-serine + 2-Oxoglutarate <=> 3-Phosphonooxypyruvate + L-Glutamate (R04173, EC 2.6.1.52). Catalysed by phosphoserine aminotransferase: TRUGW13939_09329.
- Parathion <=> Paraoxon. Parathion + [Reduced NADPH---hemoprotein reductase] + Oxygen <=> Paraoxon + [Oxidized NADPH---hemoprotein reductase] + Sulfur + H2O (R05259, EC 1.14.14.1). Catalysed by cytochrome P450 / NADPH-cytochrome P450 reductase: TRUGW13939_01794, TRUGW13939_04537, TRUGW13939_07465.
- Chloroacetaldehyde <=> Chloroacetic acid. Chloroacetaldehyde + NAD+ + H2O <=> Chloroacetic acid + NADH + H+ (R05286, EC 1.2.1.3). Catalysed by aldehyde dehydrogenase (NAD+): TRUGW13939_00190, TRUGW13939_02044, TRUGW13939_02051, TRUGW13939_04436, TRUGW13939_04594, TRUGW13939_08615, TRUGW13939_08802, TRUGW13939_09007, TRUGW13939_09390, TRUGW13939_09906, TRUGW13939_10261, TRUGW13939_11946.
- trans-3-Chloro-2-propene-1-ol <=> trans-3-Chloroallyl aldehyde. trans-3-Chloro-2-propene-1-ol + NAD+ <=> trans-3-Chloroallyl aldehyde + NADH + H+ (R05233, EC 1.1.1.1). Catalysed by S-(hydroxymethyl)glutathione dehydrogenase / alcohol dehydrogenase: TRUGW13939_03972; alcohol dehydrogenase, propanol-preferring: TRUGW13939_00412, TRUGW13939_01265, TRUGW13939_02040, TRUGW13939_02062, TRUGW13939_05312, TRUGW13939_05824, TRUGW13939_05893, TRUGW13939_06379, TRUGW13939_07510, TRUGW13939_09551, TRUGW13939_09633.
- trans-3-Chloroallyl aldehyde <=> trans-3-Chloroacrylic acid. trans-3-Chloroallyl aldehyde + H2O <=> trans-3-Chloroacrylic acid + 2 H+ (R05237, EC 1.2.1.3). Catalysed by aldehyde dehydrogenase (NAD+): TRUGW13939_00190, TRUGW13939_02044, TRUGW13939_02051, TRUGW13939_04436, TRUGW13939_04594, TRUGW13939_08615, TRUGW13939_08802, TRUGW13939_09007, TRUGW13939_09390, TRUGW13939_09906, TRUGW13939_10261, TRUGW13939_11946.
- cis-3-Chloro-2-propene-1-ol <=> cis-3-Chloroallyl aldehyde. cis-3-Chloro-2-propene-1-ol + NAD+ <=> cis-3-Chloroallyl aldehyde + NADH + H+ (R05234, EC 1.1.1.1). Catalysed by S-(hydroxymethyl)glutathione dehydrogenase / alcohol dehydrogenase: TRUGW13939_03972; alcohol dehydrogenase, propanol-preferring: TRUGW13939_00412, TRUGW13939_01265, TRUGW13939_02040, TRUGW13939_02062, TRUGW13939_05312, TRUGW13939_05824, TRUGW13939_05893, TRUGW13939_06379, TRUGW13939_07510, TRUGW13939_09551, TRUGW13939_09633.
- cis-3-Chloroallyl aldehyde <=> cis-3-Chloroacrylic acid. cis-3-Chloroallyl aldehyde + H2O <=> cis-3-Chloroacrylic acid + 2 H+ (R05238, EC 1.2.1.3). Catalysed by aldehyde dehydrogenase (NAD+): TRUGW13939_00190, TRUGW13939_02044, TRUGW13939_02051, TRUGW13939_04436, TRUGW13939_04594, TRUGW13939_08615, TRUGW13939_08802, TRUGW13939_09007, TRUGW13939_09390, TRUGW13939_09906, TRUGW13939_10261, TRUGW13939_11946.
- 1-Hydroxymethylnaphthalene <=> 1-Naphthaldehyde. 1-Hydroxymethylnaphthalene + NAD+ <=> 1-Naphthaldehyde + NADH + H+ (R06917, EC 1.1.1.1). Catalysed by S-(hydroxymethyl)glutathione dehydrogenase / alcohol dehydrogenase: TRUGW13939_03972; alcohol dehydrogenase, propanol-preferring: TRUGW13939_00412, TRUGW13939_01265, TRUGW13939_02040, TRUGW13939_02062, TRUGW13939_05312, TRUGW13939_05824, TRUGW13939_05893, TRUGW13939_06379, TRUGW13939_07510, TRUGW13939_09551, TRUGW13939_09633.
- (2-Naphthyl)methanol <=> 2-Naphthaldehyde. (2-Naphthyl)methanol + NAD+ <=> 2-Naphthaldehyde + NADH + H+ (R06927, EC 1.1.1.1). Catalysed by S-(hydroxymethyl)glutathione dehydrogenase / alcohol dehydrogenase: TRUGW13939_03972; alcohol dehydrogenase, propanol-preferring: TRUGW13939_00412, TRUGW13939_01265, TRUGW13939_02040, TRUGW13939_02062, TRUGW13939_05312, TRUGW13939_05824, TRUGW13939_05893, TRUGW13939_06379, TRUGW13939_07510, TRUGW13939_09551, TRUGW13939_09633.
- 2-Phenylacetamide <=> Phenylacetic acid. 2-Phenylacetamide + H2O <=> Phenylacetic acid + Ammonia (R02540, EC 3.5.1.4). Catalysed by amidase: TRUGW13939_03261, TRUGW13939_04290, TRUGW13939_06931, TRUGW13939_08211, TRUGW13939_09139, TRUGW13939_10899.
- Phenylacetonitrile <=> Phenylacetic acid. Phenylacetonitrile + 2 H2O <=> Phenylacetic acid + Ammonia (R07855, EC 3.5.5.1). Catalysed by nitrilase: TRUGW13939_02670, TRUGW13939_06602, TRUGW13939_08592.
- Benzonitrile <=> Benzoate. Benzonitrile + 2 H2O <=> Benzoate + Ammonia (R05591, EC 3.5.5.1). Catalysed by nitrilase: TRUGW13939_02670, TRUGW13939_06602, TRUGW13939_08592.
- Benzamide <=> Benzoate. Benzamide + H2O <=> Benzoate + Ammonia (R05590, EC 3.5.1.4). Catalysed by amidase: TRUGW13939_03261, TRUGW13939_04290, TRUGW13939_06931, TRUGW13939_08211, TRUGW13939_09139, TRUGW13939_10899.
- (R)-Lactate <=> Methylglyoxal. (R)-Lactate <=> Methylglyoxal + H2O (R09796, EC 4.2.1.130). Catalysed by D-lactate dehydratase: TRUGW13939_00171.
- 1D-chiro-Inositol <=> 1-Keto-D-chiro-inositol. 1D-chiro-Inositol + NAD+ <=> 1-Keto-D-chiro-inositol + NADH + H+ (R09951, EC 1.1.1.369). Catalysed by myo-inositol 2-dehydrogenase / D-chiro-inositol 1-dehydrogenase: TRUGW13939_08685, TRUGW13939_09305, TRUGW13939_11901, TRUGW13939_11932.
- L-Rhamnose <=> L-Rhamnono-1,4-lactone. L-Rhamnose + NADP+ <=> L-Rhamnono-1,4-lactone + NADPH + H+ (R10788, EC 1.1.1.377, 1.1.1.378). Catalysed by L-rhamnose 1-dehydrogenase: TRUGW13939_06749, TRUGW13939_09624.
- L-Rhamnose <=> L-Rhamnono-1,4-lactone. L-Rhamnose + NAD+ <=> L-Rhamnono-1,4-lactone + NADH + H+ (R10995, EC 1.1.1.378). Catalysed by L-rhamnose 1-dehydrogenase: TRUGW13939_06749, TRUGW13939_09624.

## Other genes on the map
- TRUGW13939_08358: uncharacterized protein [K01796; EC 5.1.99.4]

## Modules complete in this genome
- Formaldehyde assimilation, xylulose monophosphate pathway (M00344)
- Pentose phosphate pathway (Pentose phosphate cycle) (M00004)
- Pentose phosphate pathway, oxidative phase, glucose-6P => ribulose-5P (M00006)
- Pentose phosphate pathway, non-oxidative phase, fructose-6P => ribose-5P (M00007)
- Assimilatory sulfate reduction, sulfate => H2S (M00176)
- Galacturonate degradation, fungi, galacturonate => glycerol (M00630)
- Assimilatory nitrate reduction, nitrate => ammonia (M00531)
